uracil degradation I (reductive) in an organism or community that the file does not name
Subsystem of EL (cumbof/muODE), a genome-scale metabolic model of an organism or community that the file does not name. It holds 5 reactions and 1 gene.

1. N-Carbamoyl-beta-alanine amidohydrolase (rxn00654_c0), EC 3.5.1.6
   2 H+ + H2O + 3-Ureidopropanoate -> CO2 + NH3 + beta-Alanine  (cytosol)
   Genes: CP001726_1_3057
   KEGG R00905; MetaNetX MNXR96347

2. 3-Ureidoisobutyrate amidohydrolase (rxn03188_c0), EC 3.5.1.6
   2 H+ + H2O + 3-Ureidoisobutyrate -> CO2 + NH3 + 3-Aminoisobutanoate  (cytosol)
   Genes: CP001726_1_3057

3. alpha-fluoro-beta-ureidopropionic acid amidohydrolase (rxn11756_c0), EC 3.5.1.6
   2 H+ + H2O + 2-Fluoro-3-ureidopropionic acid -> CO2 + NH3 + alpha-Fluoro-beta-alanine  (cytosol)
   Genes: CP001726_1_3057
   KEGG R08228; MetaNetX MNXR95504

4. 3-Ureidoisobutyrate amidohydrolase (rxn15489_c0), EC 3.5.1.6
   2 H+ + H2O + 3-Ureidoisobutyrate -> CO2 + NH3 + D-3-Amino-isobutanoate  (cytosol)
   Genes: CP001726_1_3057

5. 3-Ureidoisobutyrate amidohydrolase (rxn15490_c0), EC 3.5.1.6
   2 H+ + H2O + 3-Ureidoisobutyrate -> CO2 + NH3 + L-3-Amino-isobutyrate  (cytosol)
   Genes: CP001726_1_3057